AGORA2 Eggerthella lenta DSM 2243: Terpenoid backbone biosynthesis
Organism: Eggerthella lenta DSM 2243
16 reactions and 7 genes.

1. 1-deoxy-D-xylulose 5-phosphate synthase, EC 4.1.3.37
   Glyceraldehyde 3-phosphate + H+ + Pyruvate -> CO2 + 1-deoxy-D-xylulose 5-phosphate  (cytosol)
   Genes: 479437.5.2600.peg

2. 1-deoxy-D-xylulose reductoisomerase, reversible, EC 1.1.1.267
   1-deoxy-D-xylulose 5-phosphate + H+ + NADPH <-> 2-C-methyl-D-erythritol 4-phosphate + NADP+  (cytosol)
   Genes: g.1738.peg.2915

3. 2-C-methyl-D-erythritol 4-phosphate cytidylyltransferase, EC 2.7.7.60
   2-C-methyl-D-erythritol 4-phosphate + CTP + H+ -> 4-(cytidine 5-diphospho)-2-C-methyl-D-erythritol + Diphosphate  (cytosol)

4. 4-(cytidine 5-diphospho)-2-C-methyl-D-erythritol kinase, EC 2.7.1.148
   4-(cytidine 5-diphospho)-2-C-methyl-D-erythritol + ATP -> 2-phospho-4-(cytidine 5-diphospho)-2-C-methyl-D-erythritol + ADP + H+  (cytosol)
   Genes: g.1738.peg.844

5. 2-C-methyl-D-erythritol 2,4-cyclodiphosphate synthase, EC 4.6.1.12
   2-phospho-4-(cytidine 5-diphospho)-2-C-methyl-D-erythritol -> 2-C-methyl-D-erythritol 2,4-cyclodiphosphate + CMP  (cytosol)

6. 2C-methyl-D-erythritol 2,4 cyclodiphosphate dehydratase, EC 1.17.7.1
   2-C-methyl-D-erythritol 2,4-cyclodiphosphate + NADH -> 1-hydroxy-2-methyl-2-(E)-butenyl 4-diphosphate + H2O + NAD+  (cytosol)
   Genes: g.1738.peg.2366

7. 1-hydroxy-2-methyl-2-(E)-butenyl 4-diphosphate reductase (dmpp), EC 1.17.1.2
   1-hydroxy-2-methyl-2-(E)-butenyl 4-diphosphate + H+ + NADH -> Dimethylallyl diphosphate + H2O + NAD+  (cytosol)
   Genes: g.1738.peg.1356

8. 4-hydroxy-3-methylbut-2-enyl diphosphate reductase (NADP), reversible, EC 1.17.1.2
   1-hydroxy-2-methyl-2-(E)-butenyl 4-diphosphate + H+ + NADPH <-> Dimethylallyl diphosphate + H2O + NADP+  (cytosol)
   Genes: g.1738.peg.1356

9. 1-hydroxy-2-methyl-2-(E)-butenyl 4-diphosphate reductase (ipdp), EC 1.17.1.2
   1-hydroxy-2-methyl-2-(E)-butenyl 4-diphosphate + H+ + NADH -> H2O + Isopentenyl diphosphate + NAD+  (cytosol)
   Genes: g.1738.peg.1356

10. geranylgeranyltranstransferase, EC 2.5.1.81
   2-trans,6-trans,10-trans-geranylgeranyl diphosphate(3-) + Isopentenyl diphosphate -> all-trans-Pentaprenyl diphosphate + Diphosphate  (cytosol)
   Genes: g.1738.peg.1696

11. trans-pentaprenyltranstransferase, EC 2.5.1.90
   Isopentenyl diphosphate + all-trans-Pentaprenyl diphosphate -> all-trans-Hexaprenyl diphosphate + Diphosphate  (cytosol)
   Genes: g.1738.peg.1696

12. trans-hexaprenyltranstransferase, EC 2.5.1.30
   all-trans-Hexaprenyl diphosphate + Isopentenyl diphosphate -> all-trans-Heptaprenyl diphosphate + Diphosphate  (cytosol)
   Genes: unknown gene and g.1738.peg.1696

13. all-trans-Heptaprenyltransferase, EC 2.5.1.90
   all-trans-Heptaprenyl diphosphate + Isopentenyl diphosphate -> all-trans-Octaprenyl diphosphate + Diphosphate  (cytosol)

14. di-trans,poly-cis-Decaprenyl-diphosphate:isopentenyl-diphosphate, EC 2.5.1.31
   7 Isopentenyl diphosphate + trans,trans,cis-Geranylgeranyl diphosphate -> 7 Diphosphate + Undecaprenyl diphosphate  (cytosol)
   Genes: g.1738.peg.2367

15. prenyl transferase, EC 2.5.1.30
   Farnesyl diphosphate + 4 Isopentenyl diphosphate -> all-trans-Heptaprenyl diphosphate + 4 Diphosphate  (cytosol)

16. isopentenyl-diphosphateNAD(P)+ oxidoreductase, EC 1.17.1.2
   1-hydroxy-2-methyl-2-(E)-butenyl 4-diphosphate + H+ + NADPH -> H2O + Isopentenyl diphosphate + NADP+  (cytosol)
   Genes: g.1738.peg.1356

Genes: g.1738.peg.844, g.1738.peg.1356, g.1738.peg.2915, 479437.5.2600.peg, g.1738.peg.1696, g.1738.peg.2367, g.1738.peg.2366